One subsystem of Lactobacillus agilis strain UMNLA4 (Tjmoutinho/Lactobacillus), a genome-scale metabolic model of Ligilactobacillus agilis: 9 reactions and 11 genes.
The model file names no subsystems; reactions are grouped by the subsystem or pathway that their identifiers have in BiGG, VMH, KEGG or MetaCyc, so a group may be only a fragment of its pathway.

reaction | equation | compartment | EC | gene rule | PMID
L-ribulose-5-phosphate 4-epimerase | L-ribulose-5-phosphate <=> D-Xylulose5-phosphate | cytosol | 5.1.3.4 | 1601_._13_._peg_._1918 | -
D-xylose aldose-ketose-isomerase | Xylose <=> D-Lyxulose | cytosol | 5.3.1.5 | 1601_._13_._peg_._1226 | -
UTP:alpha-D-glucose-1-phosphate uridylyltransferase | UTP + Glucose-1-phosphate <=> PPi + UDP-glucose | cytosol | 2.7.7.9 | 1601_._13_._peg_._1605 or 1601_._13_._peg_._940 | -
UDP-glucose:NAD+ 6-oxidoreductase | H2O + 2 NAD + UDP-glucose <=> 2 NADH + 3 H+ + UDPglucuronate | cytosol | 1.1.1.22 | 1601_._13_._peg_._1601 | -
rxn05122 | H2O + Digalacturonate <=> 2 D-Galacturonate | cytosol | 3.2.1.67 | 1601_._13_._peg_._654 or 1601_._13_._peg_._655 | -
L-ribulose-5-phosphate 3-epimerase | L-ribulose-5-phosphate <=> L-Xylulose 5-phosphate | cytosol | 5.-.-.-, 5.1.3.1, 5.1.3.22 | 1601_._13_._peg_._1551 | -
L-Arabitol:NADP+ 1-oxidoreductase | NADP + L-Lyxitol <=> NADPH + H+ + L-Arabinose | cytosol | 1.1.1.21 | 1601_._13_._peg_._1994 | -
L-Arabinose aldose-ketose-isomerase | L-Arabinose <=> L-Ribulose | cytosol | 5.3.1.4 | 1601_._13_._peg_._22 | -
L-xylulose 1-phosphate glycolaldehyde-lyase (glycerone-phosphate-forming) | L-Xylulose 1-phosphate <=> Glycerone-phosphate + Glycolaldehyde | cytosol | 4.1.2.19 | 1601_._13_._peg_._1555 | -

Genes: 1601_._13_._peg_._1601, 1601_._13_._peg_._1918, 1601_._13_._peg_._22, 1601_._13_._peg_._1226, 1601_._13_._peg_._1605, 1601_._13_._peg_._940, 1601_._13_._peg_._654, 1601_._13_._peg_._655, 1601_._13_._peg_._1551, 1601_._13_._peg_._1994, 1601_._13_._peg_._1555

Subsystem: Pentose and glucuronate interconversions